SR (SysBioChalmers/EnzymeConstrained_humanModels): Heparan sulfate degradation
Organism: Homo sapiens
29 reactions and 11 genes.

1. HMR_7225, EC 3.2.1.166
   H2O + heparan sulfate proteoglycan => [protein]-L-serine + heparan sulfate, free chain  (lysosome)
   Genes: HPSE2

2. HMR_7226, EC 3.1.6.14
   H2O + heparan sulfate, free chain => H+ + heparan sulfate, degradation product 1 + sulfate  (lysosome)
   Genes: GNS

3. HMR_7227, EC 3.10.1.1
   H2O + heparan sulfate, degradation product 1 => H+ + heparan sulfate, degradation product 2 + sulfate  (lysosome)
   Genes: SGSH

4. HMR_7228, EC 2.3.1.78
   acetyl-CoA [cytosol] + heparan sulfate, degradation product 2 [lysosome] => CoA [cytosol] + H+ [lysosome] + heparan sulfate, degradation product 3 [lysosome]
   Genes: HGSNAT

5. HMR_7229, EC 3.2.1.50
   H2O + heparan sulfate, degradation product 3 => heparan sulfate, degradation product 4 + N-acetylglucosamine  (lysosome)
   Genes: NAGLU

6. HMR_7230, EC 3.2.1.76
   H2O + heparan sulfate, degradation product 4 => heparan sulfate, degradation product 5 + L-iduronic acid  (lysosome)
   Genes: IDUA

7. HMR_7231, EC 3.1.6.14
   H2O + heparan sulfate, degradation product 5 => H+ + heparan sulfate, degradation product 6 + sulfate  (lysosome)
   Genes: GNS

8. HMR_7232, EC 3.10.1.1
   H2O + heparan sulfate, degradation product 6 => H+ + heparan sulfate, degradation product 7 + sulfate  (lysosome)
   Genes: SGSH

9. HMR_7233, EC 2.3.1.78
   acetyl-CoA [cytosol] + heparan sulfate, degradation product 7 [lysosome] => CoA [cytosol] + H+ [lysosome] + heparan sulfate, degradation product 8 [lysosome]
   Genes: HGSNAT

10. HMR_7234, EC 3.2.1.50
   H2O + heparan sulfate, degradation product 8 => heparan sulfate, degradation product 9 + N-acetylglucosamine  (lysosome)
   Genes: NAGLU

11. HMR_7235, EC 3.2.1.31
   H2O + heparan sulfate, degradation product 9 => glucuronate + heparan sulfate, degradation product 10  (lysosome)
   Genes: GUSB

12. HMR_7236
   H2O + heparan sulfate, degradation product 10 => H+ + heparan sulfate, degradation product 11 + sulfate  (lysosome)

13. HMR_7237, EC 3.1.6.14
   H2O + heparan sulfate, degradation product 11 => H+ + heparan sulfate, degradation product 12 + sulfate  (lysosome)
   Genes: GNS

14. HMR_7238, EC 3.10.1.1
   H2O + heparan sulfate, degradation product 12 => H+ + heparan sulfate, degradation product 13 + sulfate  (lysosome)
   Genes: SGSH

15. HMR_7239, EC 2.3.1.78
   acetyl-CoA [cytosol] + heparan sulfate, degradation product 13 [lysosome] => CoA [cytosol] + H+ [lysosome] + heparan sulfate, degradation product 14 [lysosome]
   Genes: HGSNAT

16. HMR_7240, EC 3.2.1.50
   H2O + heparan sulfate, degradation product 14 => heparan sulfate, degradation product 15 + N-acetylglucosamine  (lysosome)
   Genes: NAGLU

17. HMR_7241, EC 3.1.6.13
   H2O + heparan sulfate, degradation product 15 => H+ + heparan sulfate, degradation product 16 + sulfate  (lysosome)
   Genes: IDS

18. HMR_7242, EC 3.2.1.76
   H2O + heparan sulfate, degradation product 16 => heparan sulfate, degradation product 17 + L-iduronic acid  (lysosome)
   Genes: IDUA

19. HMR_7243
   H2O + heparan sulfate, degradation product 17 => H+ + heparan sulfate, degradation product 18 + sulfate  (lysosome)

20. HMR_7244, EC 3.10.1.1
   H2O + heparan sulfate, degradation product 18 => H+ + heparan sulfate, degradation product 19 + sulfate  (lysosome)
   Genes: SGSH

21. HMR_7245, EC 2.3.1.78
   acetyl-CoA [cytosol] + heparan sulfate, degradation product 19 [lysosome] => CoA [cytosol] + H+ [lysosome] + heparan sulfate, degradation product 20 [lysosome]
   Genes: HGSNAT

22. HMR_7246, EC 3.2.1.50
   H2O + heparan sulfate, degradation product 20 => heparan sulfate, degradation product 21 + N-acetylglucosamine  (lysosome)
   Genes: NAGLU

23. HMR_7247, EC 3.1.6.13
   H2O + heparan sulfate, degradation product 21 => H+ + heparan sulfate, degradation product 22 + sulfate  (lysosome)
   Genes: IDS

24. HMR_7248, EC 3.2.1.76
   H2O + heparan sulfate, degradation product 22 => heparan sulfate, degradation product 23 + L-iduronic acid  (lysosome)
   Genes: IDUA

25. HMR_7249
   H2O + heparan sulfate, degradation product 23 => H+ + heparan sulfate, degradation product 24 + sulfate  (lysosome)

26. HMR_7250, EC 3.2.1.50
   H2O + heparan sulfate, degradation product 24 => heparan sulfate, degradation product 25 + N-acetylglucosamine  (lysosome)
   Genes: NAGLU

27. HMR_7571, EC 3.2.1.31
   H2O + hyaluronate => glucuronate + hyaluronan degradation product 1  (lysosome)
   Genes: GUSB

28. HMR_7572, EC 3.2.1.52
   H2O + hyaluronan degradation product 1 => hyaluronan biosynthesis, precursor 1 + N-acetylglucosamine  (lysosome)
   Genes: HEXB or HEXD or HEXA

29. HMR_7573
   2 H2O + hyaluronan biosynthesis, precursor 1 => glucuronate + N-acetylglucosamine  (lysosome)
   Genes: GUSB